Pathway: Valine, leucine and isoleucine degradation - Blochmannia endosymbiont of Camponotus modoc
KEGG pathway bem00280
Organism: Blochmannia endosymbiont of Camponotus modoc (Prokaryotes > Bacteria > Enterobacteria > Blochmanniella)
Projected from a reference pathway through KEGG orthologs, so not all of it need apply to this organism.
Class: Metabolism > Amino acid metabolism

## Reactions
L-Leucine <=> 4-Methyl-2-oxopentanoate. L-Leucine + 2-Oxoglutarate <=> 4-Methyl-2-oxopentanoate + L-Glutamate (R01090, EC 2.6.1.42). Catalysed by branched-chain amino acid aminotransferase: M9396_02690.
Enzyme N6-(dihydrolipoyl)lysine => Enzyme N6-(lipoyl)lysine. Enzyme N6-(dihydrolipoyl)lysine + NAD+ <=> Enzyme N6-(lipoyl)lysine + NADH + H+ (R07618, EC 1.8.1.4). Catalysed by dihydrolipoyl dehydrogenase: lpdA (M9396_01685).
L-Valine <=> 3-Methyl-2-oxobutanoic acid. L-Valine + 2-Oxoglutarate <=> 3-Methyl-2-oxobutanoic acid + L-Glutamate (R01214, EC 2.6.1.42). Catalysed by branched-chain amino acid aminotransferase: M9396_02690.
L-Isoleucine <=> (S)-3-Methyl-2-oxopentanoic acid. L-Isoleucine + 2-Oxoglutarate <=> (S)-3-Methyl-2-oxopentanoic acid + L-Glutamate (R02199, EC 2.6.1.42). Catalysed by branched-chain amino acid aminotransferase: M9396_02690.
